KBase model GCF_000008165.1: Transport
Organism: Bacillus anthracis str. Sterne
87 reactions and 133 genes.
The model file names no subsystems; reactions are grouped by the subsystem or pathway that their identifiers have in BiGG, VMH, KEGG or MetaCyc, so a group may be only a fragment of its pathway.

1. ADNt2r
   H+ [extracellular space] + Adenosine [extracellular space] <=> H+ [cytosol] + Adenosine [cytosol]
   Genes: BAS5085

2. L-methionine R-oxide transport via ABC system
   H2O [cytosol] + ATP [cytosol] + L-methionine R-oxide [extracellular space] => ADP [cytosol] + Phosphate [cytosol] + H+ [cytosol] + L-methionine R-oxide [cytosol]
   Genes: BAS4852 and BAS4853 and BAS0298 and BAS0175 and BAS4854 and BAS0299 and BAS0177

3. Lead (Pb+2) ABC transporter
   H2O [cytosol] + ATP [cytosol] + Pb [cytosol] => ADP [cytosol] + Phosphate [cytosol] + H+ [cytosol] + Pb [extracellular space]
   Genes: BAS0397 and BAS3575

4. arsenobetaine transport in via proton symport
   H+ [extracellular space] + ARSENOBETAINE [extracellular space] <=> H+ [cytosol] + ARSENOBETAINE [cytosol]
   Genes: BAS0522 and BAS5089

5. oligopeptide-transporting ATPase, EC 3.6.3.23, 3.A.1.5.-
   H2O [cytosol] + ATP [cytosol] + L-alanylglycine [extracellular space] => ADP [cytosol] + Phosphate [cytosol] + H+ [cytosol] + L-alanylglycine [cytosol]
   Genes: (BAS1105 and BAS0863 and BAS4394 and BAS0222) or (BAS2112 and BAS0764 and BAS4391 and BAS0187 and BAS1103 and BAS0860 and BAS2230) or (BAS0627 and BAS4393 and BAS0221 and BAS1104) or (BAS1894 and BAS3379 and BAS4390 and BAS1732 and BAS0799 and BAS2657 and BAS1101 and BAS0195 and BAS3378 and BAS0623 and BAS3377 and BAS0196 and BAS0858 and BAS0190)

6. deoxyuridine transport in via proton symport
   H+ [extracellular space] + Deoxyuridine [extracellular space] <=> H+ [cytosol] + Deoxyuridine [cytosol]
   Genes: BAS5085

7. Dipeptide transport via ABC system (ala-thr), EC 3.A.1.5.-
   H2O [cytosol] + ATP [cytosol] + ala-L-Thr-L [extracellular space] => ADP [cytosol] + Phosphate [cytosol] + H+ [cytosol] + ala-L-Thr-L [cytosol]
   Genes: (BAS1105 and BAS0863 and BAS4394 and BAS0222) or (BAS2112 and BAS0764 and BAS4391 and BAS0187 and BAS1103 and BAS0860 and BAS2230) or (BAS0627 and BAS4393 and BAS1104 and BAS0221) or (BAS1894 and BAS3379 and BAS4390 and BAS1732 and BAS0799 and BAS2657 and BAS1101 and BAS0195 and BAS3378 and BAS0623 and BAS3377 and BAS0196 and BAS0858 and BAS0190)

8. phosphate ABC transporter permease protein
   PPi [cytosol] + H+ [cytosol] => PPi [extracellular space] + H+ [extracellular space]
   Genes: BAS1361

9. Dipeptide transport via ABC system (ala-glu), EC 3.A.1.5.-
   H2O [cytosol] + ATP [cytosol] + ala-L-glu-L [extracellular space] => ADP [cytosol] + Phosphate [cytosol] + H+ [cytosol] + ala-L-glu-L [cytosol]
   Genes: (BAS1105 and BAS0863 and BAS4394 and BAS0222) or (BAS2112 and BAS0764 and BAS4391 and BAS0187 and BAS1103 and BAS0860 and BAS2230) or (BAS0627 and BAS4393 and BAS1104 and BAS0221) or (BAS1894 and BAS3379 and BAS4390 and BAS2657 and BAS0799 and BAS1732 and BAS1101 and BAS0195 and BAS3378 and BAS0623 and BAS3377 and BAS0196 and BAS0858 and BAS0190)

10. salicin transport via PEP:Pyr PTS
   Phosphoenolpyruvate [cytosol] + Salicin [extracellular space] <=> Pyruvate [cytosol] + Salicin-6P [cytosol]
   Genes: BAS3958

11. INSt2r
   H+ [extracellular space] + Inosine [extracellular space] <=> H+ [cytosol] + Inosine [cytosol]
   Genes: BAS5085

12. Transport of cytidine, extracellular
   H+ [extracellular space] + Cytidine [extracellular space] <=> H+ [cytosol] + Cytidine [cytosol]
   Genes: BAS5085

13. menauinol oxidase (7:2 protons)
   0.5 O2 [cytosol] + 4 H+ [cytosol] + mql7 [cytosol] => H2O [cytosol] + 4 H+ [extracellular space] + Menaquinone 7 [cytosol]
   Genes: BAS0666 and BAS0667 and BAS0668 and BAS0669

14. cytochrome-c reductase (menaquinol 7: 3 protons), EC 1.10.2.2
   H+ [cytosol] + 2 Cytochrome c3+ [cytosol] + mql7 [cytosol] <=> 3 H+ [extracellular space] + 2 Cytochrome c2+ [cytosol] + Menaquinone 7 [cytosol]
   Genes: BAS1433 and BAS1432 and BAS1434

15. cytochrome-c oxidase (H+/e- = 2), EC 1.9.3.1
   0.5 O2 [cytosol] + 6 H+ [cytosol] + 2 Cytochrome c2+ [cytosol] <=> H2O [cytosol] + 4 H+ [extracellular space] + 2 Cytochrome c3+ [cytosol]
   Genes: BAS3854 and BAS3856 and BAS3855 and BAS3853

16. glycerol-3-phosphate transport in via proton symport
   H+ [extracellular space] + Glycerol-3-phosphate [extracellular space] <=> H+ [cytosol] + Glycerol-3-phosphate [cytosol]
   Genes: BAS0628

17. Transport of thymidine, extracellular
   H+ [extracellular space] + Thymidine [extracellular space] <=> H+ [cytosol] + Thymidine [cytosol]
   Genes: BAS5085

18. Branched chain amino acid:H+ symporter (Leucine)
   H+ [extracellular space] + L-Leucine [extracellular space] <=> H+ [cytosol] + L-Leucine [cytosol]
   Genes: BAS0656 and BAS4445 and BAS1350 and BAS2920 and BAS0765 and BAS1916

19. oligopeptide-transporting ATPase, EC 3.6.3.23, 3.A.1.5.-
   H2O [cytosol] + ATP [cytosol] + Cys-Gly [extracellular space] => ADP [cytosol] + Phosphate [cytosol] + H+ [cytosol] + Cys-Gly [cytosol]
   Genes: (BAS1105 and BAS0863 and BAS4394 and BAS0222) or (BAS2112 and BAS0764 and BAS0187 and BAS4391 and BAS1103 and BAS0860 and BAS2230) or (BAS0627 and BAS4393 and BAS1104 and BAS0221) or (BAS1894 and BAS3379 and BAS0799 and BAS2657 and BAS1732 and BAS4390 and BAS1101 and BAS0195 and BAS3378 and BAS0623 and BAS3377 and BAS0196 and BAS0858 and BAS0190)

20. transport of (r)-3-hydroxybutanoate [extraorganism-cytosol](passive)
   (R)-3-Hydroxybutanoate [extracellular space] <=> (R)-3-Hydroxybutanoate [cytosol]
   Genes: BAS2065

21. Ammonia transport via diffusion
   NH3 [extracellular space] <=> NH3 [cytosol]
   Genes: BAS1078

22. hexanesulfonate transport via ABC system
   H2O [cytosol] + ATP [cytosol] + hexanesulfonate [extracellular space] => ADP [cytosol] + Phosphate [cytosol] + H+ [cytosol] + hexanesulfonate [cytosol]
   Genes: BAS2713 and BAS2714 and BAS2712

23. oligopeptide-transporting ATPase, EC 3.6.3.23, 3.A.1.5.-
   H2O [cytosol] + ATP [cytosol] + Gly-Met [extracellular space] => ADP [cytosol] + Phosphate [cytosol] + H+ [cytosol] + Gly-Met [cytosol]
   Genes: (BAS1105 and BAS0863 and BAS4394 and BAS0222) or (BAS2112 and BAS0764 and BAS4391 and BAS0187 and BAS1103 and BAS0860 and BAS2230) or (BAS0627 and BAS4393 and BAS1104 and BAS0221) or (BAS1894 and BAS3379 and BAS4390 and BAS2657 and BAS0799 and BAS1732 and BAS1101 and BAS0195 and BAS3378 and BAS0623 and BAS3377 and BAS0196 and BAS0858 and BAS0190)

24. Proline-specific permease
   H+ [extracellular space] + GABA [extracellular space] <=> H+ [cytosol] + GABA [cytosol]
   Genes: BAS3570

25. cytochrome oxidase bo3 (ubiquinol-8: 2.5 protons)
   0.5 O2 [cytosol] + 2.5 H+ [cytosol] + Ubiquinol-8 [cytosol] => H2O [cytosol] + 2.5 H+ [extracellular space] + Ubiquinone-8 [cytosol]
   Genes: (BAS5073 and BAS1803 and BAS3889 and BAS4690 and BAS5074 and BAS1804 and BAS4691) or BAS4414 or (BAS1806 and BAS1805)

26. Transport of deoxyadenosine, extracellular
   H+ [extracellular space] + Deoxyadenosine [extracellular space] <=> H+ [cytosol] + Deoxyadenosine [cytosol]
   Genes: BAS5085

27. oligopeptide-transporting ATPase, EC 3.6.3.23, 3.A.1.5.-
   H2O [cytosol] + ATP [cytosol] + ala-L-asp-L [extracellular space] => ADP [cytosol] + Phosphate [cytosol] + H+ [cytosol] + ala-L-asp-L [cytosol]
   Genes: (BAS1105 and BAS0863 and BAS4394 and BAS0222) or (BAS2112 and BAS0764 and BAS4391 and BAS0187 and BAS1103 and BAS0860 and BAS2230) or (BAS0627 and BAS4393 and BAS0221 and BAS1104) or (BAS1894 and BAS3379 and BAS0799 and BAS1732 and BAS2657 and BAS4390 and BAS1101 and BAS0195 and BAS3378 and BAS0623 and BAS3377 and BAS0196 and BAS0858 and BAS0190)

28. Transport of deoxycytidine, extracellular
   H+ [extracellular space] + Deoxycytidine [extracellular space] <=> H+ [cytosol] + Deoxycytidine [cytosol]
   Genes: BAS5085

29. Branched chain amino acid:H+ symporter (Isoleucine)
   H+ [extracellular space] + L-Isoleucine [extracellular space] <=> H+ [cytosol] + L-Isoleucine [cytosol]
   Genes: BAS4445 and BAS2920 and BAS1350 and BAS0656 and BAS0765 and BAS1916

30. Gly-Phe ABC transporters, EC 3.A.1.5.-
   H2O [cytosol] + ATP [cytosol] + Gly-Phe [extracellular space] => ADP [cytosol] + Phosphate [cytosol] + H+ [cytosol] + Gly-Phe [cytosol]
   Genes: (BAS1105 and BAS0863 and BAS0222 and BAS4394) or (BAS2112 and BAS4391 and BAS0187 and BAS0764 and BAS1103 and BAS0860 and BAS2230) or (BAS0627 and BAS4393 and BAS1104 and BAS0221) or (BAS1894 and BAS3379 and BAS4390 and BAS2657 and BAS1732 and BAS0799 and BAS1101 and BAS0195 and BAS3378 and BAS0623 and BAS3377 and BAS0196 and BAS0858 and BAS0190)

31. ARGt2
   L-Arginine [extracellular space] + H+ [extracellular space] <=> L-Arginine [cytosol] + H+ [cytosol]
   Genes: BAS0466 and BAS0610 and BAS2786

32. SERt2, EC 2.A.42.-.-
   L-Serine [extracellular space] + H+ [extracellular space] <=> L-Serine [cytosol] + H+ [cytosol]
   Genes: BAS3198 and BAS3066

33. ferrichrome transport via ABC system
   H2O [cytosol] + ATP [cytosol] + Ferrichrome [extracellular space] => ADP [cytosol] + Phosphate [cytosol] + H+ [cytosol] + Ferrichrome [cytosol]
   Genes: BAS0334 and BAS5231 and BAS3276

34. Aspartate-H+ symport
   L-Aspartate [extracellular space] + H+ [extracellular space] <=> L-Aspartate [cytosol] + H+ [cytosol]
   Genes: BAS1666

35. Butyro-betaine ABC transport
   H2O [cytosol] + ATP [cytosol] + Butyro-betaine [extracellular space] => ADP [cytosol] + Phosphate [cytosol] + H+ [cytosol] + Butyro-betaine [cytosol]
   Genes: BAS2125 and BAS2597 and BAS2126 and BAS2596 and BAS2598

36. Gly-Cys ABC transporters, EC 3.A.1.5.-
   H2O [cytosol] + ATP [cytosol] + Gly-Cys [extracellular space] => ADP [cytosol] + Phosphate [cytosol] + H+ [cytosol] + Gly-Cys [cytosol]
   Genes: (BAS1105 and BAS0863 and BAS4394 and BAS0222) or (BAS2112 and BAS0764 and BAS4391 and BAS0187 and BAS1103 and BAS0860 and BAS2230) or (BAS0627 and BAS4393 and BAS0221 and BAS1104) or (BAS1894 and BAS3379 and BAS0799 and BAS2657 and BAS1732 and BAS4390 and BAS1101 and BAS0195 and BAS3378 and BAS0623 and BAS3377 and BAS0196 and BAS0858 and BAS0190)

37. deoxyguanosine transport in via proton symport
   H+ [extracellular space] + Deoxyguanosine [extracellular space] <=> H+ [cytosol] + Deoxyguanosine [cytosol]
   Genes: BAS5085

38. Xanthine ion-coupled transport, EC 2.A.40.-.-
   H+ [extracellular space] + XAN [extracellular space] <=> H+ [cytosol] + XAN [cytosol]
   Genes: BAS5247 and BAS1476

39. oligopeptide-transporting ATPase, EC 3.6.3.23, 3.A.1.5.-
   H2O [cytosol] + ATP [cytosol] + Gly-Gln [extracellular space] => ADP [cytosol] + Phosphate [cytosol] + H+ [cytosol] + Gly-Gln [cytosol]
   Genes: (BAS1105 and BAS0863 and BAS4394 and BAS0222) or (BAS2112 and BAS4391 and BAS0187 and BAS0764 and BAS1103 and BAS0860 and BAS2230) or (BAS0627 and BAS4393 and BAS0221 and BAS1104) or (BAS1894 and BAS3379 and BAS0799 and BAS2657 and BAS1732 and BAS4390 and BAS1101 and BAS0195 and BAS3378 and BAS0623 and BAS3377 and BAS0196 and BAS0858 and BAS0190)

40. riboflavin transport in via proton symport
   H+ [extracellular space] + Riboflavin [extracellular space] <=> H+ [cytosol] + Riboflavin [cytosol]
   Genes: BAS1391

41. deoxyinosine transport in via proton symport
   H+ [extracellular space] + Deoxyinosine [extracellular space] <=> H+ [cytosol] + Deoxyinosine [cytosol]
   Genes: BAS5085

42. iron (III) dicitrate transport via ABC system
   H2O [cytosol] + ATP [cytosol] + 2 Citrate [extracellular space] + fe3 [extracellular space] => ADP [cytosol] + Phosphate [cytosol] + H+ [cytosol] + 2 Citrate [cytosol] + fe3 [cytosol]
   Genes: BAS3275

43. monosaccharide-transporting ATPase, EC 3.6.3.17
   H2O [cytosol] + ATP [cytosol] + Thyminose [extracellular space] => ADP [cytosol] + Phosphate [cytosol] + H+ [cytosol] + Thyminose [cytosol]
   Genes: BAS0636 and BAS0633 and BAS0635 and BAS0634

44. Arsenate transporter
   Arsenate [cytosol] => Arsenate [extracellular space]
   Genes: BAS5075 and BAS3270 and BAS4781

45. Inorganic phosphate transporter, EC 2.A.20.-.-
   Phosphate [cytosol] + H+ [cytosol] => Phosphate [extracellular space] + H+ [extracellular space]
   Genes: BAS1361

46. Alanine-Sodium symporter
   L-Alanine [extracellular space] + Na+ [extracellular space] <=> L-Alanine [cytosol] + Na+ [cytosol]
   Genes: BAS4924 and BAS2639 and BAS4925 and BAS0605 and BAS4913

47. ZN2t4
   Zn2+ [cytosol] + H+ [extracellular space] + K+ [extracellular space] <=> Zn2+ [extracellular space] + H+ [cytosol] + K+ [cytosol]
   Genes: BAS1629

48. Gly-Try ABC transporters, EC 3.A.1.5.-
   H2O [cytosol] + ATP [cytosol] + Gly-Tyr [extracellular space] => ADP [cytosol] + Phosphate [cytosol] + H+ [cytosol] + Gly-Tyr [cytosol]
   Genes: (BAS1105 and BAS0863 and BAS4394 and BAS0222) or (BAS2112 and BAS0764 and BAS4391 and BAS0187 and BAS1103 and BAS0860 and BAS2230) or (BAS0627 and BAS4393 and BAS0221 and BAS1104) or (BAS1894 and BAS3379 and BAS4390 and BAS2657 and BAS1732 and BAS0799 and BAS1101 and BAS0195 and BAS3378 and BAS0623 and BAS3377 and BAS0196 and BAS0858 and BAS0190)

49. Proton sodium antiport
   H+ [cytosol] + Na+ [extracellular space] <=> H+ [extracellular space] + Na+ [cytosol]
   Genes: (BAS4639 and BAS4436) or BAS0780 or (BAS4911 and BAS0665) or (BAS4911 and BAS0326 and BAS0665)

50. Glycine betaine transport via proton symport, reversible, EC 2.A.1.6.-
   H+ [extracellular space] + BET [extracellular space] <=> H+ [cytosol] + BET [cytosol]
   Genes: BAS0522 and BAS5089

51. cobalt transport in/out via permease (no H+)
   Co2+ [cytosol] <=> Co2+ [extracellular space]
   Genes: BAS1903 and BAS3994 and BAS2949

52. arsenobetaine transport in via ABC system
   H2O [cytosol] + ATP [cytosol] + ARSENOBETAINE [extracellular space] => ADP [cytosol] + Phosphate [cytosol] + H+ [cytosol] + ARSENOBETAINE [cytosol]
   Genes: BAS2125 and BAS2597 and BAS2126 and BAS2596 and BAS2598

53. L-methionine S-oxide transport via ABC system
   H2O [cytosol] + ATP [cytosol] + L-Methionine S-oxide [extracellular space] => ADP [cytosol] + Phosphate [cytosol] + H+ [cytosol] + L-Methionine S-oxide [cytosol]
   Genes: BAS0298 and BAS4853 and BAS4852 and BAS0175 and BAS4854 and BAS0299 and BAS0177

54. chlorideion transport out via diffusion
   Cl- [cytosol] <=> Cl- [extracellular space]
   Genes: BAS5259

55. Transport of a-ketoglutarate, extracellular, EC 2.A.1.6.-
   2-Oxoglutarate [extracellular space] + H+ [extracellular space] <=> 2-Oxoglutarate [cytosol] + H+ [cytosol]
   Genes: BAS2331

56. oligopeptide-transporting ATPase, EC 3.6.3.23, 3.A.1.5.-
   H2O [cytosol] + ATP [cytosol] + Ala-Leu [extracellular space] => ADP [cytosol] + Phosphate [cytosol] + H+ [cytosol] + Ala-Leu [cytosol]
   Genes: (BAS1105 and BAS0863 and BAS0222 and BAS4394) or (BAS2112 and BAS0764 and BAS0187 and BAS4391 and BAS1103 and BAS0860 and BAS2230) or (BAS0627 and BAS4393 and BAS1104 and BAS0221) or (BAS1894 and BAS3379 and BAS0799 and BAS1732 and BAS2657 and BAS4390 and BAS1101 and BAS0195 and BAS3378 and BAS0623 and BAS3377 and BAS0196 and BAS0858 and BAS0190)

57. cadminum transport out via antiport
   H+ [extracellular space] + K+ [extracellular space] + Cd2+ [cytosol] <=> H+ [cytosol] + K+ [cytosol] + Cd2+ [extracellular space]
   Genes: BAS1629

58. cysteate transport via ABC system
   H2O [cytosol] + ATP [cytosol] + L-Cysteate [extracellular space] => ADP [cytosol] + Phosphate [cytosol] + H+ [cytosol] + L-Cysteate [cytosol]
   Genes: BAS2713 and BAS2714 and BAS2712

59. glucose/mannose:H+ permease
   D-Glucose [extracellular space] + H+ [cytosol] + D-Mannose [cytosol] <=> D-Glucose [cytosol] + H+ [extracellular space] + D-Mannose [extracellular space]
   Genes: BAS3044

60. oligopeptide-transporting ATPase, EC 3.6.3.23
   H2O [cytosol] + ATP [cytosol] + gly-asp-L [extracellular space] => ADP [cytosol] + Phosphate [cytosol] + H+ [cytosol] + gly-asp-L [cytosol]
   Genes: (BAS1105 and BAS0863 and BAS0222 and BAS4394) or (BAS2112 and BAS0764 and BAS4391 and BAS0187 and BAS1103 and BAS0860 and BAS2230) or (BAS0627 and BAS4393 and BAS1104 and BAS0221) or (BAS1894 and BAS3379 and BAS4390 and BAS2657 and BAS1732 and BAS0799 and BAS1101 and BAS0195 and BAS3378 and BAS0623 and BAS3377 and BAS0196 and BAS0858 and BAS0190)

61. Fe(III)dicitrate-ABC transport, EC 3.6.3.34, 7.2.2.r
   H2O [cytosol] + ATP [cytosol] + Fe(III)dicitrate [extracellular space] => ADP [cytosol] + Phosphate [cytosol] + H+ [cytosol] + Fe(III)dicitrate [cytosol]
   Genes: BAS3275

62. nitrate transport in via proton symport
   H+ [extracellular space] + Nitrate [extracellular space] <=> H+ [cytosol] + Nitrate [cytosol]
   Genes: BAS1990

63. MOPS transport via ABC system
   H2O [cytosol] + ATP [cytosol] + MOPS [extracellular space] => ADP [cytosol] + Phosphate [cytosol] + H+ [cytosol] + MOPS [cytosol]
   Genes: BAS2713 and BAS2714 and BAS2712

64. Hypoxanthine ion-coupled transport
   H+ [extracellular space] + HYXN [extracellular space] <=> H+ [cytosol] + HYXN [cytosol]
   Genes: BAS0660 and BAS0711

65. Dipeptide transport via ABC system (gly-pro-L), EC 3.A.1.5.-
   H2O [cytosol] + ATP [cytosol] + gly-pro-L [extracellular space] => ADP [cytosol] + Phosphate [cytosol] + H+ [cytosol] + gly-pro-L [cytosol]
   Genes: (BAS1105 and BAS0863 and BAS0222 and BAS4394) or (BAS2112 and BAS0764 and BAS4391 and BAS0187 and BAS1103 and BAS0860 and BAS2230) or (BAS0627 and BAS4393 and BAS1104 and BAS0221) or (BAS1894 and BAS3379 and BAS0799 and BAS1732 and BAS2657 and BAS4390 and BAS1101 and BAS0195 and BAS3378 and BAS0623 and BAS3377 and BAS0196 and BAS0858 and BAS0190)

66. sulfate transport in via proton symport, EC 2.A.53.-.-
   Sulfate [extracellular space] + H+ [extracellular space] <=> Sulfate [cytosol] + H+ [cytosol]
   Genes: BAS0621 and BAS0834

67. D-ribose transport out via ABC system, EC 3.A.1.2.-
   H2O [cytosol] + ATP [cytosol] + D-Ribose [cytosol] => ADP [cytosol] + Phosphate [cytosol] + H+ [cytosol] + D-Ribose [extracellular space]
   Genes: BAS0633 and BAS0636 and BAS0634 and BAS0635

68. Gly-Leu ABC transporters, EC 3.A.1.5.-
   H2O [cytosol] + ATP [cytosol] + Gly-Leu [extracellular space] => ADP [cytosol] + Phosphate [cytosol] + H+ [cytosol] + Gly-Leu [cytosol]
   Genes: (BAS1105 and BAS0863 and BAS4394 and BAS0222) or (BAS2112 and BAS0764 and BAS4391 and BAS0187 and BAS1103 and BAS0860 and BAS2230) or (BAS0627 and BAS4393 and BAS1104 and BAS0221) or (BAS1894 and BAS3379 and BAS4390 and BAS2657 and BAS1732 and BAS0799 and BAS1101 and BAS0195 and BAS3378 and BAS0623 and BAS3377 and BAS0196 and BAS0858 and BAS0190)

69. Biotin ABC transporter
   H2O [cytosol] + ATP [cytosol] + BIOT [extracellular space] => ADP [cytosol] + Phosphate [cytosol] + H+ [cytosol] + BIOT [cytosol]
   Genes: BAS3420 and BAS4787

70. ABC-type manganese permease complex, EC 3.6.3.35, 3.A.1.15.-, 7.2.2.c
   H2O [cytosol] + ATP [cytosol] + Mn2+ [extracellular space] => ADP [cytosol] + Phosphate [cytosol] + Mn2+ [cytosol] + H+ [cytosol]
   Genes: BAS2965 and BAS2966 and BAS2964

71. O2 transport via diffusion
   O2 [extracellular space] <=> O2 [cytosol]

72. choline transport via proton symport
   H+ [extracellular space] + Choline [extracellular space] <=> H+ [cytosol] + Choline [cytosol]
   Genes: BAS5298

73. Dipeptide transport via ABC system (gly-glu)
   H2O [cytosol] + ATP [cytosol] + gly-glu-L [extracellular space] => ADP [cytosol] + Phosphate [cytosol] + H+ [cytosol] + gly-glu-L [cytosol]
   Genes: (BAS1105 and BAS0863 and BAS4394 and BAS0222) or (BAS2112 and BAS0764 and BAS4391 and BAS0187 and BAS1103 and BAS0860 and BAS2230) or (BAS0627 and BAS4393 and BAS1104 and BAS0221) or (BAS1894 and BAS3379 and BAS0799 and BAS1732 and BAS2657 and BAS4390 and BAS1101 and BAS0195 and BAS3378 and BAS0623 and BAS3377 and BAS0196 and BAS0858 and BAS0190)

74. L-valine transport in via proton symport
   H+ [extracellular space] + L-Valine [extracellular space] <=> H+ [cytosol] + L-Valine [cytosol]
   Genes: BAS4445 and BAS2920 and BAS1350 and BAS0656 and BAS0765 and BAS1916

75. oligopeptide-transporting ATPase, EC 3.6.3.23, 3.A.1.5.-
   H2O [cytosol] + ATP [cytosol] + Ala-Gln [extracellular space] => ADP [cytosol] + Phosphate [cytosol] + H+ [cytosol] + Ala-Gln [cytosol]
   Genes: (BAS1105 and BAS0863 and BAS0222 and BAS4394) or (BAS2112 and BAS0764 and BAS4391 and BAS0187 and BAS1103 and BAS0860 and BAS2230) or (BAS0627 and BAS4393 and BAS1104 and BAS0221) or (BAS1894 and BAS3379 and BAS0799 and BAS2657 and BAS1732 and BAS4390 and BAS1101 and BAS0195 and BAS3378 and BAS0623 and BAS3377 and BAS0196 and BAS0858 and BAS0190)

76. Uracil permease, EC 2.A.40.-.-
   H+ [extracellular space] + Uracil [extracellular space] <=> H+ [cytosol] + Uracil [cytosol]
   Genes: BAS3741

77. Dipeptide transport via ABC system (met-ala), EC 3.A.1.5.-
   H2O [cytosol] + ATP [cytosol] + met-L-ala-L [extracellular space] => ADP [cytosol] + Phosphate [cytosol] + H+ [cytosol] + met-L-ala-L [cytosol]
   Genes: (BAS1105 and BAS0863 and BAS0222 and BAS4394) or (BAS2112 and BAS4391 and BAS0187 and BAS0764 and BAS1103 and BAS0860 and BAS2230) or (BAS0627 and BAS4393 and BAS0221 and BAS1104) or (BAS1894 and BAS3379 and BAS0799 and BAS1732 and BAS2657 and BAS4390 and BAS1101 and BAS0195 and BAS3378 and BAS0623 and BAS3377 and BAS0196 and BAS0858 and BAS0190)

78. Dipeptide transport via ABC system (gly-asn), EC 3.A.1.5.-
   H2O [cytosol] + ATP [cytosol] + gly-asn-L [extracellular space] => ADP [cytosol] + Phosphate [cytosol] + H+ [cytosol] + gly-asn-L [cytosol]
   Genes: (BAS1105 and BAS0863 and BAS4394 and BAS0222) or (BAS2112 and BAS0764 and BAS4391 and BAS0187 and BAS1103 and BAS0860 and BAS2230) or (BAS0627 and BAS4393 and BAS0221 and BAS1104) or (BAS1894 and BAS3379 and BAS4390 and BAS2657 and BAS1732 and BAS0799 and BAS1101 and BAS0195 and BAS3378 and BAS0623 and BAS3377 and BAS0196 and BAS0858 and BAS0190)

79. oligopeptide-transporting ATPase, EC 3.6.3.23, 3.A.1.5.-
   H2O [cytosol] + ATP [cytosol] + Ala-His [extracellular space] => ADP [cytosol] + Phosphate [cytosol] + H+ [cytosol] + Ala-His [cytosol]
   Genes: (BAS1105 and BAS0863 and BAS0222 and BAS4394) or (BAS2112 and BAS4391 and BAS0187 and BAS0764 and BAS1103 and BAS0860 and BAS2230) or (BAS0627 and BAS4393 and BAS1104 and BAS0221) or (BAS1894 and BAS3379 and BAS0799 and BAS2657 and BAS1732 and BAS4390 and BAS1101 and BAS0195 and BAS3378 and BAS0623 and BAS3377 and BAS0196 and BAS0858 and BAS0190)

80. CO2 transporter via diffusion
   CO2 [extracellular space] <=> CO2 [cytosol]

81. transport of 4-hydroxybenzyl alcohol [extraorganism-cytosol](passive)
   4-Hydroxy-benzylalcohol [cytosol] => 4-Hydroxy-benzylalcohol [extracellular space]

82. Copper transport via ABC system
   H2O [cytosol] + ATP [cytosol] + Cu2+ [extracellular space] => ADP [cytosol] + Phosphate [cytosol] + Cu2+ [cytosol] + H+ [cytosol]
   Genes: BAS0397 and BAS3575

83. Copper-transporting ATPase, EC 3.6.3.-, 3.6.3.4, 3.A.3.-.-
   H2O [cytosol] + ATP [cytosol] + Cu2+ [cytosol] => ADP [cytosol] + Phosphate [cytosol] + Cu2+ [extracellular space] + H+ [cytosol]
   Genes: BAS0397 and BAS3575

84. Mg2+-importing ATPase, EC 3.6.3.2, 7.2.2.m
   H2O [cytosol] + ATP [cytosol] + Mg [extracellular space] => ADP [cytosol] + Phosphate [cytosol] + H+ [cytosol] + Mg [cytosol]

85. magnesium transport in/out via permease (no H+), EC 1.A.35.-.-
   Mg [cytosol] <=> Mg [extracellular space]
   Genes: BAS1903 and BAS3994 and BAS2949

86. EX_pro_L_e
   L-Proline [cytosol] <=> L-Proline [extracellular space]
   Genes: BAS2807

87. L-proline transport in via proton symport
   H+ [extracellular space] + L-Proline [extracellular space] <=> H+ [cytosol] + L-Proline [cytosol]
   Genes: BAS2807

Genes: BAS5085, BAS4852, BAS4853, BAS0298, BAS0175, BAS4854, BAS0299, BAS0177, BAS0397, BAS3575, BAS0522, BAS5089, BAS1105, BAS0863, BAS4394, BAS0222, BAS2112, BAS0764, BAS4391, BAS0187, BAS1103, BAS0860, BAS2230, BAS0627, BAS4393, BAS0221, BAS1104, BAS1894, BAS3379, BAS4390, BAS1732, BAS0799, BAS2657, BAS1101, BAS0195, BAS3378, BAS0623, BAS3377, BAS0196, BAS0858, BAS0190, BAS1361, BAS3958, BAS0666, BAS0667, BAS0668, BAS0669, BAS0628, BAS0656, BAS4445, BAS1350, BAS2920, BAS0765, BAS1916, BAS2065, BAS1078, BAS2713, BAS2714, BAS2712, BAS3570, BAS5073, BAS1803, BAS3889, BAS4690, BAS5074, BAS1804, BAS4691, BAS4414, BAS1806, BAS1805, BAS0466, BAS0610, BAS2786, BAS3198, BAS3066, BAS0334, BAS5231, BAS3276, BAS1666, BAS2125, BAS2597, BAS2126, BAS2596, BAS2598, BAS5247, BAS1476, BAS1391, BAS3275, BAS0636, BAS0633, BAS0635, BAS0634, BAS5075, BAS3270, BAS4781, BAS4924, BAS2639, BAS4925, BAS0605, BAS4913, BAS1629, BAS2807, BAS4639, BAS4436, BAS0780, BAS4911, BAS0665, BAS0326, BAS1903, BAS3994, BAS2949, BAS5259, BAS2331, BAS3044, BAS1990, BAS0660, BAS0711, BAS0621, BAS0834, BAS3854, BAS3856, BAS3855, BAS3853, BAS3420, BAS4787, BAS2965, BAS2966, BAS2964, BAS5298, BAS3741, BAS1433, BAS1432, BAS1434